EMBL GEMs Peptoniphilus indolicus ATCC 29427: Folate biosynthesis
Organism: Peptoniphilus indolicus ATCC 29427
3 reactions and 2 genes.
The model file names no subsystems; reactions are grouped by the subsystem or pathway that their identifiers have in BiGG, VMH, KEGG or MetaCyc, so a group may be only a fragment of its pathway.

reaction | equation | compartment | EC | gene rule | PMID
DHNPA_1: Dihydroneopterin aldolase | Dihydroneopterin → Glycolaldehyde + 2 Amino 4 hydroxy 6 hydroxymethyl 7 8 dihydropteridine | cytosol | - | WP_004823228.1 | -
DHPS: Dihydropteroate synthase | 4-Aminobenzoate + 2 Amino 4 hydroxy 6 hydroxymethyl 7 8 dihydropteridine → Dihydropteroate + H2O | cytosol | - | WP_004819474.1 | -
PABB | Chorismate + Ammonium → 4-amino-4-deoxychorismate + H2O | cytosol | 2.6.1.85 | - | -

Genes: WP_004823228.1, WP_004819474.1